One subsystem of iECO26_1355 (pascalaldo/bigg_models_data), a genome-scale metabolic model of an organism or community that the file does not name: 10 reactions and 13 genes.

reaction | equation | compartment | EC | gene rule | PMID
alanine racemase | L-Alanine <-> D-Alanine | cytosol | 5.1.1.1 | ECO26_1703 or ECO26_5169 | -
D-Amino acid dehydrogenase | D-Alanine + H2O + FAD -> Pyruvate + FADH2 + Ammonium | cytosol | 1.4.99.1 | ECO26_1702 | -
L-alanine transaminase | 2-Oxoglutarate + L-Alanine <-> L-Glutamate + Pyruvate | cytosol | 2.6.1.2 | ECO26_3278 or ECO26_3439 | -
aspartate transaminase | 2-Oxoglutarate + L-Aspartate <-> L-Glutamate + Oxaloacetate | cytosol | 2.6.1.1 | ECO26_1055 | -
L-asparaginase | H2O + L-Asparagine -> Ammonium + L-Aspartate | periplasm | 3.5.1.1, 3.5.1.38, 3.5.5.4 | ECO26_4059 | -
Valine pyruvate aminotransferase | 3-Methyl-2-oxobutanoate + L-Alanine -> L-Valine + Pyruvate | cytosol | - | ECO26_5029 | -
L-asparaginase | H2O + L-Asparagine -> L-Aspartate + Ammonium | cytosol | 3.5.1.1, 3.5.1.38, 3.5.5.4 | ECO26_2542 or ECO26_0955 | -
asparagine synthase (glutamine-hydrolysing) | H2O + L-Glutamine + L-Aspartate + ATP -> Diphosphate + H+ + AMP + L-Asparagine + L-Glutamate | cytosol | 6.3.5.4 | ECO26_0738 | -
asparagine synthetase | L-Aspartate + ATP + Ammonium -> Diphosphate + AMP + H+ + L-Asparagine | cytosol | 6.3.1.1, 6.3.5.4 | ECO26_4834 | -
L-aspartase | L-Aspartate -> Fumarate + Ammonium | cytosol | 4.3.1.1 | ECO26_5305 | -

Subsystem: Alanine and Aspartate Metabolism